A KEGG organism pathway
Organism: Psychrobacter sp. P2G3 (Prokaryotes > Bacteria > other Gammaproteobacteria > Psychrobacter) (part 1 of 2)
The steps and any description are KEGG's general ones. This genome's genes are matched to them by orthology.

## Reaction sequence 1
1) Benzoate <=> (1R,6S)-1,6-Dihydroxycyclohexa-2,4-diene-1-carboxylate. Benzoate + NADH + H+ + Oxygen <=> (1R,6S)-1,6-Dihydroxycyclohexa-2,4-diene-1-carboxylate + NAD+ (R05621, EC 1.14.12.10). Catalysed by benzoate/toluate 1,2-dioxygenase subunit alpha: AK823_05000; benzoate/toluate 1,2-dioxygenase subunit beta: AK823_04995; benzoate/toluate 1,2-dioxygenase reductase component: AK823_04990.
2) (1R,6S)-1,6-Dihydroxycyclohexa-2,4-diene-1-carboxylate <=> Catechol. (1R,6S)-1,6-Dihydroxycyclohexa-2,4-diene-1-carboxylate + NAD+ <=> Catechol + NADH + CO2 + H+ (R00813, EC 1.3.1.25). Catalysed by dihydroxycyclohexadiene carboxylate dehydrogenase: AK823_04985.
3) New starting compound: Toluate <=> cis-1,2-Dihydroxy-4-methylcyclohexa-3,5-diene-1-carboxylate. Toluate + Oxygen + NADH + H+ <=> cis-1,2-Dihydroxy-4-methylcyclohexa-3,5-diene-1-carboxylate + NAD+ (R05290, EC 1.14.12.-). Catalysed by benzoate/toluate 1,2-dioxygenase subunit alpha: AK823_05000; benzoate/toluate 1,2-dioxygenase subunit beta: AK823_04995; benzoate/toluate 1,2-dioxygenase reductase component: AK823_04990.
4) cis-1,2-Dihydroxy-4-methylcyclohexa-3,5-diene-1-carboxylate <=> 4-Methylcatechol. cis-1,2-Dihydroxy-4-methylcyclohexa-3,5-diene-1-carboxylate + NAD+ <=> 4-Methylcatechol + CO2 + NADH + H+ (R05292, EC 1.3.1.67). Catalysed by dihydroxycyclohexadiene carboxylate dehydrogenase: AK823_04985.
5) New starting compound: o-Toluate <=> 1,2-Dihydroxy-6-methylcyclohexa-3,5-dienecarboxylate. o-Toluate + Oxygen + NADH + H+ <=> 1,2-Dihydroxy-6-methylcyclohexa-3,5-dienecarboxylate + NAD+ (R05428, EC 1.14.12.-). Catalysed by benzoate/toluate 1,2-dioxygenase subunit alpha: AK823_05000; benzoate/toluate 1,2-dioxygenase subunit beta: AK823_04995; benzoate/toluate 1,2-dioxygenase reductase component: AK823_04990.
6) 1,2-Dihydroxy-6-methylcyclohexa-3,5-dienecarboxylate <=> 2,3-Dihydroxytoluene. 1,2-Dihydroxy-6-methylcyclohexa-3,5-dienecarboxylate + NAD+ <=> 2,3-Dihydroxytoluene + NADH + CO2 + H+ (R05314, EC 1.3.1.68). Catalysed by dihydroxycyclohexadiene carboxylate dehydrogenase: AK823_04985.
7) New starting compound: m-Methylbenzoate <=> 1,6-Dihydroxy-5-methylcyclohexa-2,4-dienecarboxylate. m-Methylbenzoate + NADH + Oxygen + H+ <=> 1,6-Dihydroxy-5-methylcyclohexa-2,4-dienecarboxylate + NAD+ (R05665, EC 1.14.12.-). Catalysed by benzoate/toluate 1,2-dioxygenase subunit alpha: AK823_05000; benzoate/toluate 1,2-dioxygenase subunit beta: AK823_04995; benzoate/toluate 1,2-dioxygenase reductase component: AK823_04990.
8) 1,6-Dihydroxy-5-methylcyclohexa-2,4-dienecarboxylate <=> 2,3-Dihydroxytoluene. 1,6-Dihydroxy-5-methylcyclohexa-2,4-dienecarboxylate + NAD+ <=> 2,3-Dihydroxytoluene + CO2 + NADH + H+ (R05309, EC 1.3.1.-). Catalysed by dihydroxycyclohexadiene carboxylate dehydrogenase: AK823_04985.

## Reaction sequence 2
1) Oxaloacetate + Propanoyl-CoA <=> 2-Methylcitrate. 2-Methylcitrate + CoA <=> Propanoyl-CoA + Oxaloacetate + H2O (R00931, EC 2.3.3.5). Catalysed by 2-methylcitrate synthase: AK823_07210.
2) 2-Methylcitrate <=> 2-Methyl-trans-aconitate. 2-Methylcitrate <=> 2-Methyl-trans-aconitate + H2O (R11263, EC 4.2.1.117). Catalysed by 2-methylcitrate dehydratase (2-methyl-trans-aconitate forming): AK823_07205.
3) 2-Methyl-trans-aconitate <=> (Z)-But-2-ene-1,2,3-tricarboxylate (R11264, EC 5.3.3.-). Catalysed by 2-methylaconitate isomerase: AK823_07190.
Alternative to steps 2-3: 2-Methylcitrate <=> (Z)-But-2-ene-1,2,3-tricarboxylate. 2-Methylcitrate <=> (Z)-But-2-ene-1,2,3-tricarboxylate + H2O (R04424, EC 4.2.1.79). Catalysed by 2-methylcitrate dehydratase: prpD (AK823_07170).
4) (Z)-But-2-ene-1,2,3-tricarboxylate <=> (2S,3R)-3-Hydroxybutane-1,2,3-tricarboxylate. (2S,3R)-3-Hydroxybutane-1,2,3-tricarboxylate <=> (Z)-But-2-ene-1,2,3-tricarboxylate + H2O (R04425, EC 4.2.1.99). Catalysed by aconitate hydratase 2 / 2-methylisocitrate dehydratase: AK823_09330; aconitate hydratase A / 2-methylisocitrate dehydratase: acnA (AK823_13045).
5) (2S,3R)-3-Hydroxybutane-1,2,3-tricarboxylate <=> Succinate. (2S,3R)-3-Hydroxybutane-1,2,3-tricarboxylate <=> Pyruvate + Succinate (R00409, EC 4.1.3.30). Catalysed by isocitrate/methylisocitrate lyase: AK823_09680; methylisocitrate lyase: prpB (AK823_07215).
6) Succinate <=> Fumarate. Quinone + Succinate <=> Hydroquinone + Fumarate (R02164, EC 1.3.5.1). Catalysed by succinate dehydrogenase flavoprotein subunit: AK823_00605; succinate dehydrogenase iron-sulfur subunit: sdhB (AK823_00610); succinate dehydrogenase cytochrome b subunit: AK823_00595; succinate dehydrogenase membrane anchor subunit: AK823_00600.
7) Fumarate <=> (S)-Malate. (S)-Malate <=> Fumarate + H2O (R01082, EC 4.2.1.2). Catalysed by fumarate hydratase, class II: AK823_09855.
8) (S)-Malate <=> Oxaloacetate. (S)-Malate + NAD+ <=> Oxaloacetate + NADH + H+ (R00342, EC 1.1.1.37). Catalysed by malate dehydrogenase: AK823_11235.

## Reaction sequence 3
1) D-Fructose 6-phosphate + D-Glyceraldehyde 3-phosphate <=> D-Erythrose 4-phosphate + D-Xylulose 5-phosphate (R01067, EC 2.2.1.1). Catalysed by transketolase: AK823_09625.
2) D-Erythrose 4-phosphate + D-Fructose 6-phosphate <=> Sedoheptulose 7-phosphate + D-Glyceraldehyde 3-phosphate. Sedoheptulose 7-phosphate + D-Glyceraldehyde 3-phosphate <=> D-Erythrose 4-phosphate + D-Fructose 6-phosphate (R08575, EC 2.2.1.2). Catalysed by transaldolase: AK823_06605.
3) Sedoheptulose 7-phosphate + D-Glyceraldehyde 3-phosphate <=> D-Ribose 5-phosphate + D-Xylulose 5-phosphate (R01641, EC 2.2.1.1). Catalysed by transketolase: AK823_09625.
4) D-Xylulose 5-phosphate <=> D-Ribulose 5-phosphate. D-Ribulose 5-phosphate <=> D-Xylulose 5-phosphate (R01529, EC 5.1.3.1). Catalysed by ribulose-phosphate 3-epimerase: AK823_10980.
5) D-Ribulose 5-phosphate <=> D-Ribose 5-phosphate. D-Ribose 5-phosphate <=> D-Ribulose 5-phosphate (R01056, EC 5.3.1.6). Catalysed by ribose 5-phosphate isomerase A: AK823_06035.

## Reaction sequence 4
1) Catechol <=> cis,cis-Muconate. Catechol + Oxygen <=> cis,cis-Muconate (R00817, EC 1.13.11.1). Catalysed by catechol 1,2-dioxygenase: AK823_05005.
2) cis,cis-Muconate <=> (S)-5-Oxo-2,5-dihydrofuran-2-acetate (R06989, EC 5.5.1.1). Catalysed by muconate cycloisomerase: AK823_05015.
3) (S)-5-Oxo-2,5-dihydrofuran-2-acetate <=> 2-Oxo-2,3-dihydrofuran-5-acetate (R06990, EC 5.3.3.4). Catalysed by muconolactone D-isomerase: AK823_05010.
4) 2-Oxo-2,3-dihydrofuran-5-acetate <=> 3-Oxoadipate. 2-Oxo-2,3-dihydrofuran-5-acetate + H2O <=> 3-Oxoadipate (R02991, EC 3.1.1.24). Catalysed by 3-oxoadipate enol-lactonase: AK823_04960, AK823_09315; 3-oxoadipate enol-lactonase / 4-carboxymuconolactone decarboxylase: AK823_05490.

## Reaction sequence 5
1) Benzene <=> Phenol. Benzene + Oxygen + NADH + H+ <=> Phenol + NAD+ + H2O (R10042, EC 1.14.13.244). Catalysed by phenol/toluene 2-monooxygenase (NADH) P3/A3: AK823_07310; phenol/toluene 2-monooxygenase (NADH) P1/A1: AK823_07320; phenol/toluene 2-monooxygenase (NADH) P2/A2: AK823_07315; phenol/toluene 2-monooxygenase (NADH) P4/A4: AK823_07305; phenol/toluene 2-monooxygenase (NADH) P5/A5: AK823_07300; phenol/toluene 2-monooxygenase (NADH) P0/A0: AK823_07325.
2) Phenol <=> Catechol. Phenol + Oxygen + NADH + H+ <=> Catechol + NAD+ + H2O (R10043, EC 1.14.13.244). Catalysed by phenol/toluene 2-monooxygenase (NADH) P3/A3: AK823_07310; phenol/toluene 2-monooxygenase (NADH) P1/A1: AK823_07320; phenol/toluene 2-monooxygenase (NADH) P2/A2: AK823_07315; phenol/toluene 2-monooxygenase (NADH) P4/A4: AK823_07305; phenol/toluene 2-monooxygenase (NADH) P5/A5: AK823_07300; phenol/toluene 2-monooxygenase (NADH) P0/A0: AK823_07325.

## Reaction sequence 6
1) Acetyl-CoA <=> Acetyl phosphate. Acetyl-CoA + Orthophosphate <=> CoA + Acetyl phosphate (R00230, EC 2.3.1.8). Catalysed by phosphate acetyltransferase: AK823_01310.
2) Acetyl phosphate <=> Acetate. ATP + Acetate <=> ADP + Acetyl phosphate (R00315, EC 2.7.2.1). Catalysed by acetate kinase: AK823_01315.

## Reaction sequence 7
1) S,S-Dimethyl-beta-propiothetin <=> Dimethyl sulfide + Propenoyl-CoA. S,S-Dimethyl-beta-propiothetin + ATP + CoA <=> Dimethyl sulfide + Propenoyl-CoA + ADP + Orthophosphate (R13453). Catalysed by DMSP lyase: AK823_06990.
2) Propenoyl-CoA <=> Dimethyl sulfide + Propanoyl-CoA. Propanoyl-CoA + NADP+ <=> Propenoyl-CoA + NADPH + H+ (R00919, EC 1.3.1.-). Catalysed by acrylyl-CoA reductase (NADPH): AK823_00095.

## Reaction sequence 8 (genes listed for only part of it)
1) CO2 + D-Ribulose 1,5-bisphosphate <=> 3-Phospho-D-glycerate. Reaction R00024. No gene is listed for this step.
2) 3-Phospho-D-glycerate <=> 3-Phospho-D-glyceroyl phosphate. ATP + 3-Phospho-D-glycerate <=> ADP + 3-Phospho-D-glyceroyl phosphate (R01512, EC 2.7.2.3). Catalysed by phosphoglycerate kinase: AK823_03945.
3) 3-Phospho-D-glyceroyl phosphate <=> D-Glyceraldehyde 3-phosphate. D-Glyceraldehyde 3-phosphate + Orthophosphate + NAD+ <=> 3-Phospho-D-glyceroyl phosphate + NADH + H+ (R01061, EC 1.2.1.12). Catalysed by glyceraldehyde 3-phosphate dehydrogenase (phosphorylating): AK823_08505, AK823_09545.
4) D-Glyceraldehyde 3-phosphate <=> Glycerone phosphate (R01015, EC 5.3.1.1). Catalysed by triosephosphate isomerase (TIM): AK823_00380.
5) D-Glyceraldehyde 3-phosphate + Glycerone phosphate <=> D-Fructose 1,6-bisphosphate. D-Fructose 1,6-bisphosphate <=> Glycerone phosphate + D-Glyceraldehyde 3-phosphate (R01068, EC 4.1.2.13). Catalysed by fructose-bisphosphate aldolase, class I: AK823_00520; fructose-bisphosphate aldolase, class II: AK823_03955.
6) D-Fructose 1,6-bisphosphate <=> D-Fructose 6-phosphate. D-Fructose 1,6-bisphosphate + H2O <=> D-Fructose 6-phosphate + Orthophosphate (R00762, EC 3.1.3.11). Catalysed by fructose-1,6-bisphosphatase I: AK823_03140.
7) D-Fructose 6-phosphate + D-Glyceraldehyde 3-phosphate <=> D-Erythrose 4-phosphate + D-Xylulose 5-phosphate. Reaction R01067 (AK823_09625), as in step 1 of reaction sequence 3.
8) D-Erythrose 4-phosphate + Glycerone phosphate <=> Sedoheptulose 1,7-bisphosphate. Sedoheptulose 1,7-bisphosphate <=> Glycerone phosphate + D-Erythrose 4-phosphate (R01829, EC 4.1.2.13). Catalysed by fructose-bisphosphate aldolase, class I: AK823_00520; fructose-bisphosphate aldolase, class II: AK823_03955.
9) From the product of step 7: D-Erythrose 4-phosphate + D-Fructose 6-phosphate <=> Sedoheptulose 7-phosphate + D-Glyceraldehyde 3-phosphate. Reaction R08575 (AK823_06605), as in step 2 of reaction sequence 3.
10) From the product of step 8: Sedoheptulose 1,7-bisphosphate <=> Sedoheptulose 7-phosphate. Reaction R01845. No gene is listed for this step.
11) Sedoheptulose 7-phosphate + D-Glyceraldehyde 3-phosphate <=> D-Ribose 5-phosphate + D-Xylulose 5-phosphate. Reaction R01641 (AK823_09625), as in step 3 of reaction sequence 3.
12) D-Ribose 5-phosphate <=> D-Ribulose 5-phosphate. Reaction R01056 (AK823_06035), as in step 5 of reaction sequence 3.
13) From the product of step 11: D-Xylulose 5-phosphate <=> D-Ribulose 5-phosphate. Reaction R01529 (AK823_10980), as in step 4 of reaction sequence 3.
14) D-Ribulose 5-phosphate <=> D-Ribulose 1,5-bisphosphate. Reaction R01523. No gene is listed for this step.

## Reaction sequence 9 (genes listed for only part of it)
1) Acetyl-CoA <=> Pyruvate. Reaction R01196 or R10866. No gene is listed for this step.
2) Pyruvate <=> Phosphoenolpyruvate. ATP + Pyruvate + H2O <=> AMP + Phosphoenolpyruvate + Orthophosphate (R00199, EC 2.7.9.2). Catalysed by pyruvate, water dikinase: AK823_08190.
3) Phosphoenolpyruvate <=> Oxaloacetate. Orthophosphate + Oxaloacetate <=> H2O + Phosphoenolpyruvate + CO2 (R00345, EC 4.1.1.31). Catalysed by phosphoenolpyruvate carboxylase: AK823_06800.
4) Oxaloacetate <=> (S)-Malate. Reaction R00342 (AK823_11235), as in step 8 of reaction sequence 2.
5) (S)-Malate <=> Fumarate. Reaction R01082 (AK823_09855), as in step 7 of reaction sequence 2.
6) Fumarate <=> Succinate. Reaction R02164 (AK823_00605, sdhB, AK823_00595, AK823_00600), as in step 6 of reaction sequence 2.
7) Succinate <=> Succinyl-CoA. ATP + Succinate + CoA <=> ADP + Orthophosphate + Succinyl-CoA (R00405, EC 6.2.1.5). Catalysed by succinyl-CoA synthetase alpha subunit: AK823_00635; succinyl-CoA synthetase beta subunit: sucC (AK823_00630).
8) Succinyl-CoA <=> 2-Oxoglutarate. Reaction R01197. No gene is listed for this step.
9) 2-Oxoglutarate <=> Isocitrate. Isocitrate + NADP+ <=> 2-Oxoglutarate + CO2 + NADPH + H+ (R00267, EC 1.1.1.42). Catalysed by isocitrate dehydrogenase: AK823_01865, AK823_01870.
10) Isocitrate <=> cis-Aconitate. Isocitrate <=> cis-Aconitate + H2O (R01900, EC 4.2.1.3). Catalysed by aconitate hydratase 2 / 2-methylisocitrate dehydratase: AK823_09330; aconitate hydratase A / 2-methylisocitrate dehydratase: acnA.
11) cis-Aconitate <=> Citrate. Citrate <=> cis-Aconitate + H2O (R01325, EC 4.2.1.3). Catalysed by aconitate hydratase 2 / 2-methylisocitrate dehydratase: AK823_09330; aconitate hydratase A / 2-methylisocitrate dehydratase: acnA.
12) Citrate <=> (3S)-Citryl-CoA. Reaction R01322. No gene is listed for this step.
13) (3S)-Citryl-CoA <=> Oxaloacetate + Acetyl-CoA. Reaction R00354. No gene is listed for this step.

## Reaction sequence 10 (genes listed for only part of it)
1) beta-D-Glucose 6-phosphate <=> D-Glucono-1,5-lactone 6-phosphate. Reaction R02736 or R10907. No gene is listed for this step.
2) D-Glucono-1,5-lactone 6-phosphate <=> 6-Phospho-D-gluconate. Reaction R02035. No gene is listed for this step.
3) 6-Phospho-D-gluconate <=> D-Ribulose 5-phosphate. Reaction R01528 or R10221. No gene is listed for this step.
4) D-Ribulose 5-phosphate <=> D-Xylulose 5-phosphate. Reaction R01529 (AK823_10980), as in step 4 of reaction sequence 3.
5) From the product of step 3: D-Ribulose 5-phosphate <=> D-Ribose 5-phosphate. Reaction R01056 (AK823_06035), as in step 5 of reaction sequence 3.
6) D-Ribose 5-phosphate + D-Xylulose 5-phosphate <=> Sedoheptulose 7-phosphate + D-Glyceraldehyde 3-phosphate. Reaction R01641 (AK823_09625), as in step 3 of reaction sequence 3.
7) Sedoheptulose 7-phosphate + D-Glyceraldehyde 3-phosphate <=> D-Erythrose 4-phosphate + D-Fructose 6-phosphate. Reaction R08575 (AK823_06605), as in step 2 of reaction sequence 3.
8) D-Erythrose 4-phosphate + D-Xylulose 5-phosphate <=> D-Fructose 6-phosphate + D-Glyceraldehyde 3-phosphate. Reaction R01067 (AK823_09625), as in step 1 of reaction sequence 3.
9) D-Fructose 6-phosphate <=> alpha-D-Glucose 6-phosphate. alpha-D-Glucose 6-phosphate <=> D-Fructose 6-phosphate (R13199, EC 5.3.1.9). Catalysed by glucose-6-phosphate isomerase: AK823_00715.
10) alpha-D-Glucose 6-phosphate <=> beta-D-Glucose 6-phosphate (R02739, EC 5.3.1.9). Catalysed by glucose-6-phosphate isomerase: AK823_00715.

## Reaction sequence 11 (genes listed for only part of it)
1) Glycine <=> L-Serine. 5,10-Methylenetetrahydrofolate + Glycine + H2O <=> Tetrahydrofolate + L-Serine (R00945, EC 2.1.2.1). Catalysed by glycine hydroxymethyltransferase: glyA (AK823_01885).
2) L-Serine <=> Hydroxypyruvate. Reaction R00588. No gene is listed for this step.
3) Hydroxypyruvate <=> D-Glycerate. D-Glycerate + NAD+ <=> Hydroxypyruvate + NADH + H+ (R01388, EC 1.1.1.29). Catalysed by glycerate dehydrogenase: AK823_12540, AK823_13395.
4) D-Glycerate <=> 2-Phospho-D-glycerate. D-Glycerate + ATP <=> 2-Phospho-D-glycerate + ADP (R08572, EC 2.7.1.165). Catalysed by glycerate 2-kinase: AK823_05025.
5) 2-Phospho-D-glycerate <=> Phosphoenolpyruvate. 2-Phospho-D-glycerate <=> Phosphoenolpyruvate + H2O (R00658, EC 4.2.1.11). Catalysed by enolase 1/2/3: eno (AK823_09735).
6) Phosphoenolpyruvate <=> Oxaloacetate. Reaction R00345 (AK823_06800), as in step 3 of reaction sequence 9.
7) Oxaloacetate <=> (S)-Malate. Reaction R00342 (AK823_11235), as in step 8 of reaction sequence 2.
8) (S)-Malate <=> L-Malyl-CoA. Reaction R01256. No gene is listed for this step.
9) L-Malyl-CoA <=> Glyoxylate. Reaction R00473. No gene is listed for this step.
10) Glyoxylate <=> Glycine. Reaction R00588. No gene is listed for this step.

## Reaction sequence 12 (genes listed for only part of it)
1) S,S-Dimethyl-beta-propiothetin <=> Dimethyl sulfide + 3-Hydroxypropanoate. Reaction R13452. No gene is listed for this step.
2) 3-Hydroxypropanoate <=> 3-Oxopropanoate (R13457). Catalysed by 3-hydroxypropionate dehydrogenase: AK823_07000.
3) 3-Oxopropanoate <=> Acetyl-CoA. 3-Oxopropanoate + CoA + NAD+ <=> Acetyl-CoA + CO2 + NADH + H+ (R00705, EC 1.2.1.18, 1.2.1.27). Catalysed by malonate-semialdehyde dehydrogenase (acetylating) / methylmalonate-semialdehyde dehydrogenase: AK823_05735, AK823_06995. Alternatively: 3-Oxopropanoate + CoA + NADP+ <=> Acetyl-CoA + CO2 + NADPH + H+ (R00706, EC 1.2.1.18). Catalysed by malonate-semialdehyde dehydrogenase (acetylating) / methylmalonate-semialdehyde dehydrogenase: AK823_05735, AK823_06995.

## Reaction sequence 13 (genes listed for only part of it)
1) Nitrate <=> Nitrite. Nitrite + Acceptor + H2O <=> Nitrate + Reduced acceptor (R00798, EC 1.7.99.-). Catalysed by nitrate reductase / nitrite oxidoreductase, alpha subunit: narZ (AK823_10485); nitrate reductase / nitrite oxidoreductase, beta subunit: narH (AK823_10480); nitrate reductase gamma subunit: AK823_10470. Alternatively: Nitrate + Hydroquinone <=> Nitrite + Quinone + H2O (R09497, EC 1.7.5.1). Catalysed by nitrate reductase / nitrite oxidoreductase, alpha subunit: narZ; nitrate reductase / nitrite oxidoreductase, beta subunit: narH; nitrate reductase gamma subunit: AK823_10470.
2) Nitrite <=> Ammonia. Reaction R00787 or R05712. No gene is listed for this step.

## Reaction sequence 14 (genes listed for only part of it)
1) S,S-Dimethyl-beta-propiothetin <=> 3-(Methylthio)propanoate. Reaction R10333. No gene is listed for this step.
2) 3-(Methylthio)propanoate <=> 3-(Methylthio)propanoyl-CoA. ATP + 3-(Methylthio)propanoate + CoA <=> AMP + Diphosphate + 3-(Methylthio)propanoyl-CoA (R10820, EC 6.2.1.44). Catalysed by 3-(methylthio)propionyl---CoA ligase: AK823_01135, AK823_04625.
3) 3-(Methylthio)propanoyl-CoA <=> 3-(Methylthio)acryloyl-CoA. 3-(Methylthio)propanoyl-CoA + Acceptor <=> 3-(Methylthio)acryloyl-CoA + Reduced acceptor (R11130, EC 1.3.99.41). Catalysed by 3-(methylsulfanyl)propanoyl-CoA dehydrogenase: AK823_00865, AK823_06085, AK823_06100.
4) 3-(Methylthio)acryloyl-CoA <=> Methanethiol + Acetaldehyde. Reaction R10936. No gene is listed for this step.

## Further reactions
Acetyl-CoA <=> Malonyl-CoA. ATP + Acetyl-CoA + HCO3- <=> ADP + Orthophosphate + Malonyl-CoA (R00742, EC 6.4.1.2). Catalysed by acetyl-CoA carboxylase, biotin carboxylase subunit: AK823_05515, AK823_06395; acetyl-CoA carboxylase carboxyl transferase subunit alpha: AK823_01015; acetyl-CoA carboxylase carboxyl transferase subunit beta: AK823_02810; acetyl-CoA carboxylase biotin carboxyl carrier protein: AK823_05510, AK823_05540, AK823_06400.
3-Hydroxypropionyl-CoA <=> Propenoyl-CoA. 3-Hydroxypropionyl-CoA <=> Propenoyl-CoA + H2O (R03045, EC 4.2.1.17). Catalysed by enoyl-CoA hydratase: AK823_06820; 3-hydroxyacyl-CoA dehydrogenase / enoyl-CoA hydratase / 3-hydroxybutyryl-CoA epimerase: AK823_06760; 3-hydroxyacyl-CoA dehydrogenase / enoyl-CoA hydratase / 3-hydroxybutyryl-CoA epimerase / enoyl-CoA isomerase: fadB (AK823_12215).
Crotonoyl-CoA <=> (S)-3-Hydroxybutanoyl-CoA. (S)-3-Hydroxybutanoyl-CoA <=> Crotonoyl-CoA + H2O (R03026, EC 4.2.1.17). Catalysed by enoyl-CoA hydratase: AK823_06820; 3-hydroxyacyl-CoA dehydrogenase / enoyl-CoA hydratase / 3-hydroxybutyryl-CoA epimerase: AK823_06760; 3-hydroxyacyl-CoA dehydrogenase / enoyl-CoA hydratase / 3-hydroxybutyryl-CoA epimerase / enoyl-CoA isomerase: fadB; enoyl-CoA hydratase: AK823_06970.
(S)-3-Hydroxybutanoyl-CoA <=> Acetoacetyl-CoA. (S)-3-Hydroxybutanoyl-CoA + NAD+ <=> Acetoacetyl-CoA + NADH + H+ (R01975, EC 1.1.1.35). Catalysed by 3-hydroxyacyl-CoA dehydrogenase / enoyl-CoA hydratase / 3-hydroxybutyryl-CoA epimerase: AK823_06760; 3-hydroxyacyl-CoA dehydrogenase / enoyl-CoA hydratase / 3-hydroxybutyryl-CoA epimerase / enoyl-CoA isomerase: fadB.
Acetoacetyl-CoA <=> Acetyl-CoA. 2 Acetyl-CoA <=> CoA + Acetoacetyl-CoA (R00238, EC 2.3.1.16, 2.3.1.9). Catalysed by acetyl-CoA C-acetyltransferase: AK823_01675, AK823_06755, AK823_07990; acetyl-CoA acyltransferase: fadA (AK823_12210).
Acetoacetyl-CoA <=> (R)-3-Hydroxybutanoyl-CoA. (R)-3-Hydroxybutanoyl-CoA + NADP+ <=> Acetoacetyl-CoA + NADPH + H+ (R01977, EC 1.1.1.36). Catalysed by acetoacetyl-CoA reductase: AK823_04060.
Oxaloacetate + Acetyl-CoA <=> Citrate. Citrate + CoA <=> Acetyl-CoA + H2O + Oxaloacetate (R00351, EC 2.3.3.1, 2.3.3.5). Catalysed by citrate synthase: gltA (AK823_00590); 2-methylcitrate synthase: AK823_07210.
Isocitrate <=> Oxalosuccinate. Isocitrate + NADP+ <=> Oxalosuccinate + NADPH + H+ (R01899, EC 1.1.1.42). Catalysed by isocitrate dehydrogenase: AK823_01865, AK823_01870.
Oxalosuccinate <=> 2-Oxoglutarate. Oxalosuccinate <=> 2-Oxoglutarate + CO2 (R00268, EC 1.1.1.42). Catalysed by isocitrate dehydrogenase: AK823_01865, AK823_01870.
2-Oxoglutarate <=> L-Glutamate. L-Glutamate + NADP+ + H2O <=> 2-Oxoglutarate + Ammonia + NADPH + H+ (R00248, EC 1.4.1.13, 1.4.1.4). Catalysed by glutamate dehydrogenase (NADP+): AK823_10075; glutamate synthase (NADPH) large chain: gltB (AK823_11920); glutamate synthase (NADPH) small chain: AK823_11915.
5-Aminopentanoate <=> 5-Oxopentanoate. 5-Aminopentanoate + 2-Oxoglutarate <=> 5-Oxopentanoate + L-Glutamate (R02274, EC 2.6.1.48). Catalysed by 4-aminobutyrate aminotransferase / (S)-3-amino-2-methylpropionate transaminase / 5-aminovalerate transaminase: AK823_04395.
5-Oxopentanoate <=> Glutarate. 5-Oxopentanoate + NAD+ + H2O <=> Glutarate + NADH + H+ (R02401, EC 1.2.1.20). Catalysed by succinate-semialdehyde dehydrogenase / glutarate-semialdehyde dehydrogenase: gabD (AK823_04390), AK823_04405, AK823_09670.
(S)-2-Hydroxyglutarate <=> 2-Oxoglutarate. (S)-2-Hydroxyglutarate + Quinone <=> 2-Oxoglutarate + Hydroquinone (R12217, EC 1.1.5.13). Catalysed by (S)-2-hydroxyglutarate dehydrogenase: AK823_09405.
Glutaryl-CoA <=> Crotonoyl-CoA. Glutaryl-CoA + Electron-transferring flavoprotein <=> Crotonoyl-CoA + Reduced electron-transferring flavoprotein + CO2 (R02488, EC 1.3.8.6). Catalysed by glutaryl-CoA dehydrogenase: AK823_04375.
L-Lysine <=> D-Lysine (R00460, EC 5.1.1.10). Catalysed by amino-acid racemase: AK823_00125.
D-Lysine <=> 6-Amino-2-oxohexanoate (R13034). Catalysed by D-lysine oxidase: AK823_04830.
L-Pipecolate <=> (S)-2,3,4,5-Tetrahydropyridine-2-carboxylate. (S)-2,3,4,5-Tetrahydropyridine-2-carboxylate <=> L-Pipecolate (R08414). Catalysed by L-pipecolate oxidase: AK823_05165.
L-2-Aminoadipate 6-semialdehyde <=> L-2-Aminoadipate (R13037). Catalysed by L-aminoadipate-semialdehyde dehydrogenase: AK823_05155.
2-Oxoadipate <=> (R)-2-Hydroxyglutarate. 2-Oxoadipate + Oxygen <=> (R)-2-Hydroxyglutarate + CO2 (R13011, EC 1.13.11.93). Catalysed by 2-oxoadipate dioxygenase/decarboxylase: AK823_05150.
4-Methylbenzyl alcohol <=> p-Tolualdehyde. 4-Methylbenzyl alcohol + NAD+ <=> p-Tolualdehyde + NADH + H+ (R05282, EC 1.1.1.90). Catalysed by aryl-alcohol dehydrogenase: AK823_10230.
2-Methylbenzyl alcohol <=> 2-Methylbenzaldehyde. 2-Methylbenzyl alcohol + NAD+ <=> 2-Methylbenzaldehyde + NADH + H+ (R05348, EC 1.1.1.90). Catalysed by aryl-alcohol dehydrogenase: AK823_10230.
3-Methylbenzyl alcohol <=> 3-Methylbenzaldehyde. 3-Methylbenzyl alcohol + NAD+ <=> 3-Methylbenzaldehyde + NADH + H+ (R05347, EC 1.1.1.90). Catalysed by aryl-alcohol dehydrogenase: AK823_10230.
2-(1,2-Epoxy-1,2-dihydrophenyl)acetyl-CoA <=> 2-Oxepin-2(3H)-ylideneacetyl-CoA (R09837, EC 5.3.3.18). Catalysed by 2-(1,2-epoxy-1,2-dihydrophenyl)acetyl-CoA isomerase: AK823_09320.
3-Oxo-5,6-dehydrosuberyl-CoA <=> 5-Carboxy-2-pentenoyl-CoA. 3-Oxo-5,6-dehydrosuberyl-CoA + CoA <=> 5-Carboxy-2-pentenoyl-CoA + Acetyl-CoA (R09839, EC 2.3.1.223). Catalysed by 2-(1,2-epoxy-1,2-dihydrophenyl)acetyl-CoA isomerase: AK823_09320.
5-Carboxy-2-pentenoyl-CoA <=> (3S)-3-Hydroxyadipyl-CoA. 5-Carboxy-2-pentenoyl-CoA + H2O <=> (3S)-3-Hydroxyadipyl-CoA (R06942, EC 4.2.1.17). Catalysed by enoyl-CoA hydratase: AK823_06820; 3-hydroxyacyl-CoA dehydrogenase / enoyl-CoA hydratase / 3-hydroxybutyryl-CoA epimerase: AK823_06760; 3-hydroxyacyl-CoA dehydrogenase / enoyl-CoA hydratase / 3-hydroxybutyryl-CoA epimerase / enoyl-CoA isomerase: fadB.
(3S)-3-Hydroxyadipyl-CoA <=> 3-Oxoadipyl-CoA. (3S)-3-Hydroxyadipyl-CoA + NAD+ <=> 3-Oxoadipyl-CoA + NADH + H+ (R06941, EC 1.1.1.157, 1.1.1.35). Catalysed by 3-hydroxybutyryl-CoA dehydrogenase: AK823_06825; 3-hydroxyacyl-CoA dehydrogenase / enoyl-CoA hydratase / 3-hydroxybutyryl-CoA epimerase: AK823_06760; 3-hydroxyacyl-CoA dehydrogenase / enoyl-CoA hydratase / 3-hydroxybutyryl-CoA epimerase / enoyl-CoA isomerase: fadB.
3-Oxoadipyl-CoA <=> Succinyl-CoA. Succinyl-CoA + Acetyl-CoA <=> CoA + 3-Oxoadipyl-CoA (R00829, EC 2.3.1.16, 2.3.1.174). Catalysed by acetyl-CoA acyltransferase: fadA; 3-oxoadipyl-CoA thiolase: AK823_04965.
Acetate <=> Acetyl-CoA. ATP + Acetate + CoA <=> AMP + Diphosphate + Acetyl-CoA (R00235, EC 6.2.1.1). Catalysed by acetyl-CoA synthetase: AK823_01220, AK823_04510.
Formate + Tetrahydrofolate <=> 10-Formyltetrahydrofolate. Tetrahydrofolate + Formate + ATP <=> ADP + Orthophosphate + 10-Formyltetrahydrofolate (R00943, EC 6.3.4.3). Catalysed by formate--tetrahydrofolate ligase: AK823_13450.
10-Formyltetrahydrofolate <=> 5,10-Methenyltetrahydrofolate. 5,10-Methenyltetrahydrofolate + H2O <=> 10-Formyltetrahydrofolate + H+ (R01655, EC 3.5.4.9). Catalysed by methylenetetrahydrofolate dehydrogenase (NADP+) / methenyltetrahydrofolate cyclohydrolase: AK823_04715.
5,10-Methenyltetrahydrofolate <=> 5,10-Methylenetetrahydrofolate. 5,10-Methylenetetrahydrofolate + NADP+ <=> 5,10-Methenyltetrahydrofolate + NADPH (R01220, EC 1.5.1.5). Catalysed by methylenetetrahydrofolate dehydrogenase (NADP+) / methenyltetrahydrofolate cyclohydrolase: AK823_04715.
5,10-Methylenetetrahydrofolate <=> 5-Methyltetrahydrofolate. 5-Methyltetrahydrofolate + NAD+ <=> 5,10-Methylenetetrahydrofolate + NADH + H+ (R07168, EC 1.5.1.54). Catalysed by methylenetetrahydrofolate reductase (NADH): AK823_06115.
Maleic acid <=> Fumarate (R01087, EC 5.2.1.1). Catalysed by maleate isomerase: AK823_05280.
(2R)-3-Sulfolactate <=> 3-Sulfopyruvate. (2R)-3-Sulfolactate + NAD+ <=> 3-Sulfopyruvate + NADH + H+ (R07136, EC 1.1.1.37). Catalysed by malate dehydrogenase: AK823_11235.
L-Aspartate <=> 4-Phospho-L-aspartate. ATP + L-Aspartate <=> ADP + 4-Phospho-L-aspartate (R00480, EC 2.7.2.4). Catalysed by aspartate kinase: AK823_08280.
4-Phospho-L-aspartate <=> L-Aspartate 4-semialdehyde. L-Aspartate 4-semialdehyde + Orthophosphate + NADP+ <=> 4-Phospho-L-aspartate + NADPH + H+ (R02291, EC 1.2.1.11). Catalysed by aspartate-semialdehyde dehydrogenase: AK823_08590.
5-Carboxymethyl-2-hydroxymuconate <=> 5-Carboxy-2-oxohept-3-enedioate (R04379, EC 5.3.3.10). Catalysed by 5-carboxymethyl-2-hydroxymuconate isomerase: AK823_00860.
(S)-Malate <=> Pyruvate + CO2. (S)-Malate + NADP+ <=> Pyruvate + CO2 + NADPH + H+ (R00216, EC 1.1.1.40). Catalysed by malate dehydrogenase (oxaloacetate-decarboxylating)(NADP+): AK823_05600.
Sulfate <=> Adenylyl sulfate. ATP + Sulfate <=> Diphosphate + Adenylyl sulfate (R00529, EC 2.7.7.4). Catalysed by sulfate adenylyltransferase: sat (AK823_07405).
3'-Phosphoadenylyl sulfate <=> Sulfite. Thioredoxin + 3'-Phosphoadenylyl sulfate <=> Thioredoxin disulfide + Sulfite + Adenosine 3',5'-bisphosphate (R02021, EC 1.8.4.8). Catalysed by phosphoadenosine phosphosulfate reductase: AK823_07420.
Sulfite <=> Hydrogen sulfide. Hydrogen sulfide + 3 NADP+ + 3 H2O <=> Sulfite + 3 NADPH + 3 H+ (R00858, EC 1.8.1.2). Catalysed by sulfite reductase (NADPH) hemoprotein beta-component: AK823_07410.
Benzyl alcohol <=> Benzaldehyde. Benzyl alcohol + NAD+ <=> Benzaldehyde + NADH + H+ (R01763, EC 1.1.1.90). Catalysed by aryl-alcohol dehydrogenase: AK823_10230.
Thiosulfate <=> Tetrathionate. 2 Thiosulfate + 2 Ferricytochrome c <=> Tetrathionate + 2 Ferrocytochrome c (R00029, EC 1.8.2.2). Catalysed by thiosulfate dehydrogenase: AK823_12265.
Acetaldehyde <=> Acetate. Acetaldehyde + NAD+ + H2O <=> Acetate + NADH + H+ (R00710, EC 1.2.1.3). Catalysed by aldehyde dehydrogenase (NAD+): AK823_05680.
Acetate <=> Acetyl-CoA. ATP + Acetate + CoA <=> ADP + Acetyl-CoA + Orthophosphate (R00229, EC 6.2.1.13). Catalysed by acetate---CoA ligase (ADP-forming): AK823_06990.
Acetaldehyde <=> Acetate. Acetaldehyde + NADP+ + H2O <=> Acetate + NADPH + H+ (R00711, EC 1.2.1.-). Catalysed by aldehyde dehydrogenase: AK823_09555.
Glycolate <=> Glyoxylate. Glycolate + Oxygen <=> Glyoxylate + Hydrogen peroxide (R00475, EC 1.1.3.15). Catalysed by glycolate dehydrogenase FAD-linked subunit: AK823_06720; glycolate dehydrogenase FAD-binding subunit: glcE (AK823_06715); glycolate dehydrogenase iron-sulfur subunit: glcF (AK823_06710).
Glycolate <=> Glyoxylate. Glycolate + Acceptor <=> Glyoxylate + Reduced acceptor (R00476, EC 1.1.99.14). Catalysed by glycolate dehydrogenase FAD-linked subunit: AK823_06720; glycolate dehydrogenase FAD-binding subunit: glcE; glycolate dehydrogenase iron-sulfur subunit: glcF.
Glycolate <=> Glyoxylate. Glycolate + NAD+ <=> Glyoxylate + NADH + H+ (R00717, EC 1.1.1.29). Catalysed by glycerate dehydrogenase: AK823_12540, AK823_13395.
Succinate <=> Succinyl-CoA. Succinyl-CoA + Acetate <=> Acetyl-CoA + Succinate (R10343, EC 2.8.3.18). Catalysed by succinyl-CoA:acetate CoA-transferase: AK823_04905.
Fumarate + Acetoacetate <=> 4-Fumarylacetoacetate. Acetoacetate + Fumarate <=> 4-Fumarylacetoacetate + H2O (R01364, EC 3.7.1.2). Catalysed by fumarylacetoacetase: AK823_05115.
(S)-Malate <=> Glyoxylate. (S)-Malate + CoA <=> Acetyl-CoA + H2O + Glyoxylate (R00472, EC 2.3.3.9). Catalysed by malate synthase: AK823_09775.
Pyruvate <=> Acetyl-CoA. Pyruvate + CoA + NAD+ <=> Acetyl-CoA + CO2 + NADH + H+ (R00209, EC 1.2.1.104). Catalysed by pyruvate dehydrogenase E1 component: aceE (AK823_08085); dihydrolipoyl dehydrogenase: AK823_00625, AK823_09220; pyruvate dehydrogenase E2 component (dihydrolipoyllysine-residue acetyltransferase): AK823_08080.
Succinate semialdehyde <=> Succinate. Succinate semialdehyde + NAD+ + H2O <=> Succinate + NADH + H+ (R00713, EC 1.2.1.16). Catalysed by succinate-semialdehyde dehydrogenase / glutarate-semialdehyde dehydrogenase: gabD, AK823_04405, AK823_09670.
Succinate semialdehyde <=> Succinate. Succinate semialdehyde + NADP+ + H2O <=> Succinate + NADPH + H+ (R00714, EC 1.2.1.16, 1.2.1.79). Catalysed by succinate-semialdehyde dehydrogenase / glutarate-semialdehyde dehydrogenase: gabD, AK823_04405, AK823_09670.
(S)-3-Hydroxybutanoyl-CoA <=> Acetoacetyl-CoA. (S)-3-Hydroxybutanoyl-CoA + NADP+ <=> Acetoacetyl-CoA + NADPH + H+ (R01976, EC 1.1.1.157). Catalysed by 3-hydroxybutyryl-CoA dehydrogenase: AK823_06825.
4-Methylcatechol <=> 3-Methyl-cis,cis-hexadienedioate. 4-Methylcatechol + Oxygen <=> 3-Methyl-cis,cis-hexadienedioate (R05299, EC 1.13.11.1). Catalysed by catechol 1,2-dioxygenase: AK823_05005.
3-Methyl-cis,cis-hexadienedioate <=> 3-Methylmuconolactone (R09229, EC 5.5.1.1). Catalysed by muconate cycloisomerase: AK823_05015.

This pathway is Microbial metabolism in diverse environments - Psychrobacter sp. P2G3.
KEGG pathway pspg01120
Class: Pathway map
